One subsystem of Serinicoccus-marinus (paromita98/RECONSTRUCTION-OF-GENOME-SCALE-METABOLIC-MODEL), a genome-scale metabolic model of Serinicoccus marinus: 47 reactions and 1 gene.

- ATP + CoA + Butyrate → PPi + H+ + AMP + Butyryl-CoA in the cytosol. Butanoate:CoA ligase (AMP-forming) (EC 6.2.1.3), encoded by NZ_CP043808_1_2898746_2900320. KEGG R01176; MetaNetX MNXR106852.
- ATP + CoA + fa1 → PPi + AMP + fa1coa in the cytosol. FACOAL140(ISO) (EC 6.2.1.3), encoded by NZ_CP043808_1_2898746_2900320.
- ATP + CoA + fa4 → PPi + AMP + fa4coa in the cytosol. FACOAL150(anteiso) (EC 6.2.1.3), encoded by NZ_CP043808_1_2898746_2900320.
- ATP + CoA + fa3 → PPi + AMP + fa3coa in the cytosol. FACOAL150(ISO) (EC 6.2.1.3), encoded by NZ_CP043808_1_2898746_2900320.
- ATP + CoA + fa6 → PPi + AMP + fa6coa in the cytosol. FACOAL160(ISO) (EC 6.2.1.3), encoded by NZ_CP043808_1_2898746_2900320.
- ATP + CoA + fa12 → PPi + AMP + fa12coa in the cytosol. FACOAL170(anteiso) (EC 6.2.1.3), encoded by NZ_CP043808_1_2898746_2900320.
- ATP + CoA + fa11 → PPi + AMP + fa11coa in the cytosol. FACOAL170(ISO) (EC 6.2.1.3), encoded by NZ_CP043808_1_2898746_2900320.
- ATP [cytosol] + CoA [cytosol] + H+ [extracellular space] + Decanoate [extracellular space] → PPi [cytosol] + 2 H+ [cytosol] + AMP [cytosol] + Decanoyl-CoA [cytosol]. fatty-acid-CoA ligase (decanoate transport via vectoral Co-A coupling) (EC 6.2.1.3), encoded by NZ_CP043808_1_2898746_2900320.
- H2O + Decanoyl-CoA → H+ + CoA + Decanoate in the cytosol. decanoyl-CoA hydrolase (EC 3.1.2.2), no gene assigned. MetaNetX MNXR122908.
- ATP + CoA + Decanoate → PPi + H+ + AMP + Decanoyl-CoA in the cytosol. fatty-acid--CoA ligase (decanoate), peroxisomal (EC 6.2.1.3), encoded by NZ_CP043808_1_2898746_2900320. MetaNetX MNXR118203.
- ATP [cytosol] + CoA [cytosol] + H+ [extracellular space] + ddca [extracellular space] → PPi [cytosol] + 2 H+ [cytosol] + AMP [cytosol] + Lauroyl-CoA [cytosol]. fatty-acid-CoA ligase (dodecanoate transport via vectoral Co-A coupling) (EC 6.2.1.3), encoded by NZ_CP043808_1_2898746_2900320.
- H2O + Lauroyl-CoA → H+ + CoA + ddca in the cytosol. lauroyl-CoA hydrolase (EC 3.1.2.2), no gene assigned. MetaNetX MNXR122907.
- ATP + CoA + ddca → PPi + H+ + AMP + Lauroyl-CoA in the cytosol. acyl-coenzyme A ligase (EC 6.2.1.3), encoded by NZ_CP043808_1_2898746_2900320. MetaNetX MNXR120051.
- ATP [cytosol] + CoA [cytosol] + H+ [extracellular space] + Myristic acid [extracellular space] → PPi [cytosol] + 2 H+ [cytosol] + AMP [cytosol] + Myristoyl-CoA [cytosol]. fatty-acid-CoA ligase (tetradecanoate transport via vectoral Co-A coupling) (EC 6.2.1.3), encoded by NZ_CP043808_1_2898746_2900320.
- H2O + Myristoyl-CoA → H+ + CoA + Myristic acid in the cytosol. myristoyl-CoA hydrolase (EC 3.1.2.2), no gene assigned. MetaNetX MNXR122906.
- ATP + CoA + Myristic acid → PPi + H+ + AMP + Myristoyl-CoA in the cytosol. acyl-coenzyme A ligase (EC 6.2.1.3), encoded by NZ_CP043808_1_2898746_2900320.
- ATP [cytosol] + CoA [cytosol] + H+ [extracellular space] + tetradecenoate [extracellular space] → PPi [cytosol] + H+ [cytosol] + AMP [cytosol] + Tetradecenoyl-CoA [cytosol]. fatty-acid-CoA ligase (tetradecenoate transport via vectoral Co-A coupling) (EC 6.2.1.3), encoded by NZ_CP043808_1_2898746_2900320.
- ATP [cytosol] + CoA [cytosol] + H+ [extracellular space] + Palmitate [extracellular space] → PPi [cytosol] + 2 H+ [cytosol] + AMP [cytosol] + Palmitoyl-CoA [cytosol]. fatty-acid-CoA ligase (hexadecanoate transport via vectoral Co-A coupling) (EC 6.2.1.3), encoded by NZ_CP043808_1_2898746_2900320.
- H2O + Palmitoyl-CoA → H+ + CoA + Palmitate in the cytosol. Palmitoyl-CoA hydrolase (EC 3.1.2.2), no gene assigned. KEGG R01274; MetaNetX MNXR99131.
- ATP + CoA + Palmitate → PPi + H+ + AMP + Palmitoyl-CoA in the cytosol. Palmitate:CoA ligase (AMP-forming) (EC 6.2.1.3), encoded by NZ_CP043808_1_2898746_2900320. KEGG R01280; MetaNetX MNXR99153.
- ATP [cytosol] + CoA [cytosol] + H+ [extracellular space] + hexadecenoate [extracellular space] → PPi [cytosol] + H+ [cytosol] + AMP [cytosol] + Hexadecenoyl-CoA [cytosol]. fatty-acid-CoA ligase (hexadecenoate transport via vectoral Co-A coupling) (EC 6.2.1.3), encoded by NZ_CP043808_1_2898746_2900320.
- ATP [cytosol] + CoA [cytosol] + H+ [extracellular space] + ocdca [extracellular space] → PPi [cytosol] + 2 H+ [cytosol] + AMP [cytosol] + strcoa [cytosol]. fatty-acid-CoA ligase (octadecanoate transport via vectoral Co-A coupling) (EC 6.2.1.3), encoded by NZ_CP043808_1_2898746_2900320.
- H2O + strcoa → H+ + CoA + ocdca in the cytosol. Stearoyl-CoA hydrolase (EC 3.1.2.2), no gene assigned. KEGG R08174; MetaNetX MNXR99133.
- ATP + CoA + ocdca → PPi + H+ + AMP + strcoa in the cytosol. acyl-coenzyme A ligase (EC 6.2.1.3), encoded by NZ_CP043808_1_2898746_2900320. MetaNetX MNXR99164.
- ATP [cytosol] + CoA [cytosol] + H+ [extracellular space] + octadecenoate [extracellular space] → PPi [cytosol] + H+ [cytosol] + AMP [cytosol] + Octadecenoyl-CoA [cytosol]. fatty-acid-CoA ligase (octadecenoate transport via vectoral Co-A coupling) (EC 6.2.1.3), encoded by NZ_CP043808_1_2898746_2900320.
- ATP [cytosol] + CoA [cytosol] + H+ [extracellular space] + Hexanoate [extracellular space] → PPi [cytosol] + 2 H+ [cytosol] + AMP [cytosol] + Hexanoyl-CoA [cytosol]. fatty-acid-CoA ligase (hexanoate transport via vectoral Co-A coupling) (EC 6.2.1.3), encoded by NZ_CP043808_1_2898746_2900320.
- ATP [cytosol] + CoA [cytosol] + H+ [extracellular space] + octanoate [extracellular space] → PPi [cytosol] + 2 H+ [cytosol] + AMP [cytosol] + Octanoyl-CoA [cytosol]. fatty-acid-CoA ligase (octanoate transport via vectoral Co-A coupling) (EC 6.2.1.3), encoded by NZ_CP043808_1_2898746_2900320.
- ATP + CoA + octanoate → PPi + H+ + AMP + Octanoyl-CoA in the cytosol. octanoyl-CoA ligase (EC 6.2.1.3), encoded by NZ_CP043808_1_2898746_2900320. MetaNetX MNXR99205.
- ATP + CoA + octadecynoate → PPi + AMP + Octadecynoyl-CoA in the cytosol. fatty-acid--CoA ligase (octadecynoate) (EC 6.2.1.3), encoded by NZ_CP043808_1_2898746_2900320.
- ATP + CoA + Fatty acid (Iso-C16:1) ⇌ PPi + H+ + AMP + Iso-C16:1 CoA in the cytosol. fatty-acid--CoA ligase (Iso-C16:1) (EC 6.2.1.3), encoded by NZ_CP043808_1_2898746_2900320.
- ATP + CoA + Fatty acid (Anteiso-C17:1) ⇌ PPi + H+ + AMP + Anteiso-C17:1 CoA in the cytosol. fatty-acid--CoA ligase (anteiso-C17:1) (EC 6.2.1.3), encoded by NZ_CP043808_1_2898746_2900320.
- ATP + CoA + Fatty acid (Iso-C17:1) ⇌ PPi + H+ + AMP + Iso-C17:1 CoA in the cytosol. fatty-acid--CoA ligase (Iso-C17:1) (EC 6.2.1.3), encoded by NZ_CP043808_1_2898746_2900320.
- ATP + CoA + fa1 → PPi + AMP + Iso-C14:0 CoA in the cytosol. fatty-acid--CoA ligase (Iso-C14:0) (EC 6.2.1.3), encoded by NZ_CP043808_1_2898746_2900320.
- ATP + CoA + fa4 → PPi + AMP + Anteiso-C15:0 CoA in the cytosol. fatty-acid--CoA ligase (anteiso-C15:0) (EC 6.2.1.3), encoded by NZ_CP043808_1_2898746_2900320.
- ATP + CoA + fa3 → PPi + AMP + Iso-C15:0 CoA in the cytosol. fatty-acid--CoA ligase (Iso-C15:0) (EC 6.2.1.3), encoded by NZ_CP043808_1_2898746_2900320.
- ATP + CoA + fa6 → PPi + AMP + Iso-C16:0 CoA in the cytosol. fatty-acid--CoA ligase (Iso-C16:0) (EC 6.2.1.3), encoded by NZ_CP043808_1_2898746_2900320.
- ATP + CoA + fa11 → PPi + AMP + Iso-C17:0 CoA in the cytosol. fatty-acid--CoA ligase (Iso-C17:0) (EC 6.2.1.3), encoded by NZ_CP043808_1_2898746_2900320.
- H2O + Icosanoyl-CoA → 2 H+ + CoA + Arachidic acid in the cytosol. Icosanoyl-CoA hydrolase (EC 3.1.2.2), no gene assigned. KEGG R08175; MetaNetX MNXR111749.
- H2O + Oleoyl-CoA → H+ + CoA + Oleate in the cytosol. Oleoyl-CoA hydrolase (EC 3.1.2.2), no gene assigned. KEGG R08176; MetaNetX MNXR111750.
- ATP + CoA + Oleate → PPi + H+ + AMP + cis-octadec-9-enoyl-coa in the cytosol. acyl coa transferase (c18:1(c9)) (EC 6.2.1.3), encoded by NZ_CP043808_1_2898746_2900320. MetaNetX MNXR122919.
- H2O + Linoleoyl-CoA → 2 H+ + CoA + Linoleate in the cytosol. Linoleoyl-CoA hydrolase (EC 3.1.2.2), no gene assigned. KEGG R08177; MetaNetX MNXR99136.
- H2O + alpha-Linolenoyl-CoA → 2 H+ + CoA + Linolenate in the cytosol. rxn11713 (EC 3.1.2.2), no gene assigned. KEGG R08178; MetaNetX MNXR99138.
- H2O + (5Z,8Z,11Z,14Z,17Z)-Icosapentaenoyl-CoA → 2 H+ + CoA + Eicosapentaenoic acid in the cytosol. rxn11714 (EC 3.1.2.2), no gene assigned. KEGG R08179; MetaNetX MNXR111751.
- H2O + (4Z,7Z,10Z,13Z,16Z,19Z)-Docosahexaenoyl-CoA → 2 H+ + CoA + Docosahexaenoic acid in the cytosol. rxn11715 (EC 3.1.2.2), no gene assigned. KEGG R08180; MetaNetX MNXR111752.
- H2O + gamma-Linolenoyl-CoA → 2 H+ + CoA + Gamolenic acid in the cytosol. rxn11716 (EC 3.1.2.2), no gene assigned. KEGG R08181; MetaNetX MNXR111753.
- H2O + 8,11,14-Icosatrienoyl-CoA → 2 H+ + CoA + 8,11,14-Icosatrienoate in the cytosol. rxn11717 (EC 3.1.2.2), no gene assigned. KEGG R08182; MetaNetX MNXR111754.
- H2O + Arachidonyl-CoA → 2 H+ + CoA + Arachidonate in the cytosol. rxn11718 (EC 3.1.2.2), no gene assigned. KEGG R08183; MetaNetX MNXR111755.

Subsystem: cutin biosynthesis